One subsystem of GCF_902652195.1 (pascalaldo/bigg_models_data), a genome-scale metabolic model of an organism or community that the file does not name: 19 reactions and 24 genes.
The model file names no subsystems; reactions are grouped by the subsystem or pathway that their identifiers have in BiGG, VMH, KEGG or MetaCyc, so a group may be only a fragment of its pathway.

- D-Erythrose 4-phosphate + H2O + Phosphoenolpyruvate -> 2-Dehydro-3-deoxy-D-arabino-heptonate 7-phosphate + Phosphate in the cytosol. 3-deoxy-D-arabino-heptulosonate 7-phosphate synthetase (EC 2.5.1.54), encoded by CLOINNGCF_902652195_12025.
- 2-Dehydro-3-deoxy-D-arabino-heptonate 7-phosphate -> 3-Dehydroquinate + Phosphate in the cytosol. 3-dehydroquinate synthase (EC 4.2.3.4), encoded by CLOINNGCF_902652195_01810 or CLOINNGCF_902652195_07640.
- 3-Dehydroquinate -> 3-Dehydroshikimate + H2O in the cytosol. 3-dehydroquinate dehydratase, irreversible (EC 4.2.1.10), encoded by CLOINNGCF_902652195_06375 or CLOINNGCF_902652195_11980 or CLOINNGCF_902652195_16485.
- 3-Dehydroshikimate + H+ + NADPH <-> NADP+ + Shikimate in the cytosol. Shikimate dehydrogenase (EC 1.1.1.25, 1.1.1.282), encoded by CLOINNGCF_902652195_12005 or CLOINNGCF_902652195_12020.
- ATP + Shikimate -> ADP + H+ + Shikimate 5-phosphate in the cytosol. Shikimate kinase (EC 2.7.1.71), encoded by CLOINNGCF_902652195_07640.
- Phosphoenolpyruvate + Shikimate 5-phosphate <-> 5-O-(1-Carboxyvinyl)-3-phosphoshikimate + Phosphate in the cytosol. 3-phosphoshikimate 1-carboxyvinyltransferase (EC 2.5.1.19), encoded by CLOINNGCF_902652195_01795.
- 5-O-(1-Carboxyvinyl)-3-phosphoshikimate -> Chorismate + Phosphate in the cytosol. Chorismate synthase (EC 4.2.3.5), encoded by CLOINNGCF_902652195_01805.
- Chorismate + L-Glutamine -> Anthranilate + L-Glutamate + H+ + Pyruvate in the cytosol. Anthranilate synthase (EC 4.1.3.27), encoded by CLOINNGCF_902652195_14625 or (CLOINNGCF_902652195_14625 and CLOINNGCF_902652195_14630).
- Anthranilate + 5-Phospho-alpha-D-ribose 1-diphosphate -> Diphosphate + N-(5-Phospho-D-ribosyl)anthranilate in the cytosol. Anthranilate phosphoribosyltransferase (EC 2.4.2.18), encoded by CLOINNGCF_902652195_14620 or CLOINNGCF_902652195_14625.
- N-(5-Phospho-D-ribosyl)anthranilate -> 1-(2-Carboxyphenylamino)-1-deoxy-D-ribulose 5-phosphate in the cytosol. Phosphoribosylanthranilate isomerase (irreversible) (EC 5.3.1.24), encoded by CLOINNGCF_902652195_14610.
- 1-(2-Carboxyphenylamino)-1-deoxy-D-ribulose 5-phosphate + H+ -> C'-(3-Indolyl)-glycerol 3-phosphate + CO2 + H2O in the cytosol. Indole-3-glycerol-phosphate synthase (EC 4.1.1.48), encoded by CLOINNGCF_902652195_14615.
- C'-(3-Indolyl)-glycerol 3-phosphate + L-Serine -> Glyceraldehyde 3-phosphate + H2O + L-Tryptophan in the cytosol. Tryptophan synthase (indoleglycerol phosphate) (EC 4.2.1.20), encoded by CLOINNGCF_902652195_14605 or (CLOINNGCF_902652195_14600 and CLOINNGCF_902652195_14605).
- C'-(3-Indolyl)-glycerol 3-phosphate -> Glyceraldehyde 3-phosphate + Indole in the cytosol. Tryptophan synthase (indoleglycerol phosphate) (EC 4.1.2.8, 4.2.1.20), encoded by CLOINNGCF_902652195_14600 or CLOINNGCF_902652195_14605.
- Indole + L-Serine -> H2O + L-Tryptophan in the cytosol. Tryptophan synthase (indole) (EC 4.2.1.122, 4.2.1.20), encoded by CLOINNGCF_902652195_14605.
- 2-Oxoglutarate + L-Phenylalanine <-> L-Glutamate + Phenylpyruvate in the cytosol. Phenylalanine transaminase (EC 2.6.1.1, 2.6.1.5, 2.6.1.57, 2.6.1.9), encoded by CLOINNGCF_902652195_03165 or CLOINNGCF_902652195_03175 or CLOINNGCF_902652195_10440 or CLOINNGCF_902652195_13100.
- 2-Oxoglutarate + L-Tyrosine <-> 3-(4-Hydroxyphenyl)pyruvate + L-Glutamate in the cytosol. Tyrosine transaminase (EC 2.6.1.1, 2.6.1.5, 2.6.1.57, 2.6.1.9), encoded by CLOINNGCF_902652195_03165 or CLOINNGCF_902652195_03175 or CLOINNGCF_902652195_10440 or CLOINNGCF_902652195_13100.
- Chorismate -> Prephenate in the cytosol. Chorismate mutase (EC 5.4.99.5), encoded by CLOINNGCF_902652195_01815 or CLOINNGCF_902652195_12025 or CLOINNGCF_902652195_21530.
- NAD+ + Prephenate -> 3-(4-Hydroxyphenyl)pyruvate + CO2 + NADH in the cytosol. Prephenate dehydrogenase (EC 1.3.1.12), encoded by CLOINNGCF_902652195_01790.
- H+ + Prephenate -> CO2 + H2O + Phenylpyruvate in the cytosol. Prephenate dehydratase (EC 4.2.1.51, 4.2.1.91), encoded by CLOINNGCF_902652195_01815.

Genes: CLOINNGCF_902652195_14620, CLOINNGCF_902652195_14625, CLOINNGCF_902652195_14630, CLOINNGCF_902652195_01815, CLOINNGCF_902652195_12025, CLOINNGCF_902652195_21530, CLOINNGCF_902652195_01805, CLOINNGCF_902652195_01810, CLOINNGCF_902652195_07640, CLOINNGCF_902652195_06375, CLOINNGCF_902652195_11980, CLOINNGCF_902652195_16485, CLOINNGCF_902652195_14615, CLOINNGCF_902652195_03165, CLOINNGCF_902652195_03175, CLOINNGCF_902652195_10440, CLOINNGCF_902652195_13100, CLOINNGCF_902652195_01790, CLOINNGCF_902652195_14610, CLOINNGCF_902652195_01795, CLOINNGCF_902652195_12005, CLOINNGCF_902652195_12020, CLOINNGCF_902652195_14605, CLOINNGCF_902652195_14600

Subsystem: Tyrosine, Tryptophan, and Phenylalanine Metabolism